One subsystem of Hyphomicrobium-nitrativorans (paromita98/RECONSTRUCTION-OF-GENOME-SCALE-METABOLIC-MODEL), a genome-scale metabolic model of Hyphomicrobium nitrativorans: 3 reactions and 1 gene.

reaction | equation | compartment | EC | gene rule | PMID
dTTP:alpha-D-glucose-1-phosphate thymidylyltransferase | Glucose-1-phosphate + TTP <=> PPi + dTDPglucose | cytosol | 2.7.7.24 | - | -
dTDPglucose 4,6-hydro-lyase | dTDPglucose => H2O + dTDP-4-oxo-6-deoxy-D-glucose | cytosol | 4.2.1.46 | - | -
dTDP-3-amino-3,6-dideoxy-alpha-D-glucopyranose:2-oxoglutarate aminotransferase | L-Glutamate + dTDP-3-oxo-6-deoxy-D-glucose <=> 2-Oxoglutarate + dTDP-3-amino-3,6-dideoxy-D-glucose | cytosol | 2.6.1.89 | NC_022997_1_88334_89365 | -

Subsystem: dTDP-3-acetamido-3,6-dideoxy-alpha-D-glucose biosynthesis